One subsystem of AGORA2 Vibrio parahaemolyticus AN 5034, a genome-scale metabolic model of Vibrio parahaemolyticus AN 5034, version 2.01: 6 reactions and 8 genes.

reaction | equation | compartment | EC | gene rule | PMID
Dimethylallyltranstransferase | Dimethylallyl diphosphate + Isopentenyl diphosphate => Geranyl diphosphate + Diphosphate | cytosol | 2.5.1.1 | unknown gene and (WP_005479642.1 or VIPARAN5034_RS09140) and VIPARAN5034_RS01110 and unknown gene | -
Geranyltranstransferase | Geranyl diphosphate + Isopentenyl diphosphate => Farnesyl diphosphate + Diphosphate | cytosol | 2.5.1.10 | (unknown gene and VIPARAN5034_RS01110 and (WP_005479642.1 or VIPARAN5034_RS09140) and unknown gene) or VIPARAN5034_RS01110 | -
Farnesyltranstransferase | Farnesyl diphosphate + Isopentenyl diphosphate => 2-trans,6-trans,10-trans-geranylgeranyl diphosphate(3-) + Diphosphate | cytosol | 2.5.1.29 | WP_005479642.1 or VIPARAN5034_RS09140 | -
Farnesyltranstransferase (Trans, Trans, Cis-Geranylgeranyl Diphosphate-Generating) | Farnesyl diphosphate + Isopentenyl diphosphate => Diphosphate + trans,trans,cis-Geranylgeranyl diphosphate | cytosol | 2.5.1.- | VIPARAN5034_RS03180 | -
Squalene epoxidase (nad[c]) | H+ + NADH + O2 + squalene => (S)-2,3-epoxysqualene + H2O + NAD+ | cytosol | - | WP_005478593.1 or WP_005485383.1 or WP_005478026.1 | -
(S)-2,3-epoxysqualene synthase | lanosterol => (S)-2,3-epoxysqualene | cytosol | 5.4.99.7 | VIPARAN5034_RS23065 | -

Subsystem: Cholesterol metabolism